One subsystem of AGORA2 Acinetobacter baumannii AB5256, a genome-scale metabolic model of Acinetobacter baumannii AB5256, version 2.01: 10 reactions and 18 genes.

- L-Aspartate 4-semialdehyde + Pyruvate <-> 4-hydroxy-tetrahydrodipicolinate + H2O + H+ in the cytosol. 4-hydroxy-tetrahydrodipicolinate synthase, encoded by 1116235.3.1343.peg or 1116235.3.1617.peg or 1116235.3.496.peg.
- 4-hydroxy-tetrahydrodipicolinate + H+ + NADH <-> H2O + NAD+ + 2,3,4,5-Tetrahydrodipicolinate in the cytosol. 4-hydroxy-tetrahydrodipicolinate reductase, encoded by 1116235.3.518.peg.
- H2O + Succinyl-CoA + 2,3,4,5-Tetrahydrodipicolinate -> CoA + N-Succinyl-2-L-amino-6-oxoheptanedioate in the cytosol. tetrahydrodipicolinate succinylase (EC 2.3.1.117), encoded by 1116235.3.3526.peg.
- 2-Oxoglutarate + N-Succinyl-LL-2,6-diaminoheptanedioate <-> L-glutamate + N-Succinyl-2-L-amino-6-oxoheptanedioate in the cytosol. succinyldiaminopimelate transaminase (EC 2.6.1.17), encoded by 1116235.3.2428_9.peg.
- 2-Oxoglutarate + N6-Acetyl-LL-2,6-diaminoheptanedioate <-> N Acetyl L 2 amino 6 oxopimelate + L-glutamate in the cytosol. Acetyl-L,L-diaminopimelate aminotransferase (EC 2.6.1.-), encoded by 1116235.3.1423.peg or 1116235.3.3542.peg.
- H2O + N6-Acetyl-LL-2,6-diaminoheptanedioate <-> LL-2,6-Diaminoheptanedioate + Acetate in the cytosol. N-acetyl-L,L-diaminopimelate deacetylase (EC 3.5.1.47), encoded by 1116235.3.3587_17.peg.
- LL-2,6-Diaminoheptanedioate <-> meso-2,6-Diaminoheptanedioate in the cytosol. diaminopimelate epimerase (EC 5.1.1.7), encoded by H022_RS0118730.
- meso-2,6-Diaminoheptanedioate + H+ -> CO2 + L-lysine in the cytosol. diaminopimelate decarboxylase (EC 4.1.1.20), encoded by 1116235.3.1426_22.peg or 1116235.3.1470_22.peg or 1116235.3.1565_22.peg or 1116235.3.2494_22.peg or 1116235.3.3005_22.peg or 1116235.3.632_21.peg.
- L-lysine <-> (3S)-3,6-Diaminohexanoate in the cytosol. Lysine 2,3-aminomutase (EC 5.4.3.2), encoded by H022_RS0117815.
- H2O + N-Succinyl-LL-2,6-diaminoheptanedioate -> LL-2,6-Diaminoheptanedioate + Succinate in the cytosol. succinyl-diaminopimelate desuccinylase (EC 3.5.1.18), encoded by 1116235.3.661.peg.

Genes: 1116235.3.518.peg, 1116235.3.1343.peg, 1116235.3.1617.peg, 1116235.3.496.peg, 1116235.3.1423.peg, 1116235.3.3542.peg, 1116235.3.3587_17.peg, 1116235.3.1426_22.peg, 1116235.3.1470_22.peg, 1116235.3.1565_22.peg, 1116235.3.2494_22.peg, 1116235.3.3005_22.peg, 1116235.3.632_21.peg, H022_RS0118730, H022_RS0117815, 1116235.3.661.peg, 1116235.3.2428_9.peg, 1116235.3.3526.peg

Subsystem: Lysine metabolism